Metabolic pathways - Brevundimonas sp. 'scallop' (part 2 of 7)
KEGG pathway bres01100
Organism: Brevundimonas sp. 'scallop' (Prokaryotes > Bacteria > Alphaproteobacteria > Brevundimonas)
Genes are placed on KEGG's reference pathway by orthology. The organism may not use every step.

Histidine biosynthesis, PRPP => histidine (module M00026, complete in this genome):
10. L-Histidinal <=> L-Histidine. L-Histidinal + H2O + NAD+ <=> L-Histidine + NADH + H+ (R01163, EC 1.1.1.23). Catalysed by histidinol dehydrogenase: hisD.

Lysine biosynthesis, succinyl-DAP pathway, aspartate => lysine (module M00016, complete in this genome):
1. L-Aspartate <=> 4-Phospho-L-aspartate. ATP + L-Aspartate <=> ADP + 4-Phospho-L-aspartate (R00480, EC 2.7.2.4). Catalysed by aspartate kinase: E4341_00935.
2. 4-Phospho-L-aspartate <=> L-Aspartate 4-semialdehyde. L-Aspartate 4-semialdehyde + Orthophosphate + NADP+ <=> 4-Phospho-L-aspartate + NADPH + H+ (R02291, EC 1.2.1.11). Catalysed by aspartate-semialdehyde dehydrogenase: E4341_02720, E4341_03065.
3. L-Aspartate 4-semialdehyde <=> (2S,4S)-4-Hydroxy-2,3,4,5-tetrahydrodipicolinate. L-Aspartate 4-semialdehyde + Pyruvate <=> (2S,4S)-4-Hydroxy-2,3,4,5-tetrahydrodipicolinate + H2O (R10147, EC 4.3.3.7). Catalysed by 4-hydroxy-tetrahydrodipicolinate synthase: E4341_09305.
4. (2S,4S)-4-Hydroxy-2,3,4,5-tetrahydrodipicolinate <=> 2,3,4,5-Tetrahydrodipicolinate. 2,3,4,5-Tetrahydrodipicolinate + NAD+ + H2O <=> (2S,4S)-4-Hydroxy-2,3,4,5-tetrahydrodipicolinate + NADH + H+ (R04198, EC 1.17.1.8). Catalysed by 4-hydroxy-tetrahydrodipicolinate reductase: E4341_01750. Alternatively: 2,3,4,5-Tetrahydrodipicolinate + NADP+ + H2O <=> (2S,4S)-4-Hydroxy-2,3,4,5-tetrahydrodipicolinate + NADPH + H+ (R04199, EC 1.17.1.8). Catalysed by 4-hydroxy-tetrahydrodipicolinate reductase: E4341_01750.
5. 2,3,4,5-Tetrahydrodipicolinate <=> N-Succinyl-2-L-amino-6-oxoheptanedioate. Succinyl-CoA + 2,3,4,5-Tetrahydrodipicolinate + H2O <=> CoA + N-Succinyl-2-L-amino-6-oxoheptanedioate (R04365, EC 2.3.1.117). Catalysed by 2,3,4,5-tetrahydropyridine-2,6-dicarboxylate N-succinyltransferase: dapD (E4341_02435).
6. N-Succinyl-2-L-amino-6-oxoheptanedioate <=> N-Succinyl-LL-2,6-diaminoheptanedioate. N-Succinyl-LL-2,6-diaminoheptanedioate + 2-Oxoglutarate <=> N-Succinyl-2-L-amino-6-oxoheptanedioate + L-Glutamate (R04475, EC 2.6.1.17). Catalysed by acetylornithine/N-succinyldiaminopimelate aminotransferase: E4341_03480.
7. N-Succinyl-LL-2,6-diaminoheptanedioate <=> LL-2,6-Diaminoheptanedioate. N-Succinyl-LL-2,6-diaminoheptanedioate + H2O <=> Succinate + LL-2,6-Diaminoheptanedioate (R02734, EC 3.5.1.18). Catalysed by succinyl-diaminopimelate desuccinylase: dapE (E4341_03435).
8. LL-2,6-Diaminoheptanedioate <=> meso-2,6-Diaminoheptanedioate (R02735, EC 5.1.1.7). Catalysed by diaminopimelate epimerase: E4341_02105.
9. meso-2,6-Diaminoheptanedioate <=> L-Lysine. meso-2,6-Diaminoheptanedioate <=> L-Lysine + CO2 (R00451, EC 4.1.1.20). Catalysed by diaminopimelate decarboxylase: lysA (E4341_02865).

Methionine biosynthesis, aspartate => homoserine => methionine (module M00017, complete in this genome):
1. L-Aspartate <=> 4-Phospho-L-aspartate. Reaction R00480 (E4341_00935), as in step 1 of module M00016.
2. 4-Phospho-L-aspartate <=> L-Aspartate 4-semialdehyde. Reaction R02291 (E4341_02720, E4341_03065), as in step 2 of module M00016.
3. L-Aspartate 4-semialdehyde <=> L-Homoserine. L-Homoserine + NAD+ <=> L-Aspartate 4-semialdehyde + NADH + H+ (R01773, EC 1.1.1.3). Catalysed by homoserine dehydrogenase: E4341_14450. Alternatively: L-Homoserine + NADP+ <=> L-Aspartate 4-semialdehyde + NADPH + H+ (R01775, EC 1.1.1.3). Catalysed by homoserine dehydrogenase: E4341_14450.
4. L-Homoserine <=> O-Succinyl-L-homoserine. Succinyl-CoA + L-Homoserine <=> CoA + O-Succinyl-L-homoserine (R01777, EC 2.3.1.46). Catalysed by homoserine O-acetyltransferase/O-succinyltransferase: E4341_14455.
5. O-Succinyl-L-homoserine <=> L-Cystathionine. O-Succinyl-L-homoserine + L-Cysteine <=> L-Cystathionine + Succinate (R03260, EC 2.5.1.48). Catalysed by cystathionine gamma-synthase: metB (E4341_14460).
6. From the product of step 3: L-Homoserine <=> O-Phospho-L-homoserine. ATP + L-Homoserine <=> ADP + O-Phospho-L-homoserine (R01771, EC 2.7.1.39). Catalysed by homoserine kinase type II: thrB (E4341_14445).
7. O-Phospho-L-homoserine <=> L-Cystathionine. Reaction R13363. No gene is listed for this step.
8. L-Cystathionine <=> L-Homocysteine. L-Cystathionine + H2O <=> L-Homocysteine + Ammonia + Pyruvate (R01286, EC 4.4.1.13). Catalysed by cysteine-S-conjugate beta-lyase: metC (E4341_09190).
9. L-Homocysteine <=> L-Methionine. 5-Methyltetrahydrofolate + L-Homocysteine <=> Tetrahydrofolate + L-Methionine (R00946, EC 2.1.1.13). Catalysed by 5-methyltetrahydrofolate--homocysteine methyltransferase: metH (E4341_07095), E4341_07100. Alternatively: 5-Methyltetrahydropteroyltri-L-glutamate + L-Homocysteine <=> Tetrahydropteroyltri-L-glutamate + L-Methionine (R04405, EC 2.1.1.14). Catalysed by 5-methyltetrahydropteroyltriglutamate--homocysteine methyltransferase: E4341_11985.

Leucine degradation, leucine => acetoacetate + acetyl-CoA (module M00036, complete in this genome):
1. L-Leucine <=> 4-Methyl-2-oxopentanoate. L-Leucine + 2-Oxoglutarate <=> 4-Methyl-2-oxopentanoate + L-Glutamate (R01090, EC 2.6.1.42). Catalysed by branched-chain amino acid aminotransferase: E4341_05200.
2. 4-Methyl-2-oxopentanoate + Enzyme N6-(lipoyl)lysine => [Dihydrolipoyllysine-residue (2-methylpropanoyl)transferase] S-(3-methylbutanoyl)dihydrolipoyllysine. 4-Methyl-2-oxopentanoate + Thiamin diphosphate <=> 3-Methyl-1-hydroxybutyl-ThPP + CO2 (R07601, EC 1.2.4.4). Catalysed by 2-oxoisovalerate dehydrogenase E1 component subunit alpha: E4341_02195; 2-oxoisovalerate dehydrogenase E1 component subunit beta: E4341_02200. Then: 3-Methyl-1-hydroxybutyl-ThPP + Enzyme N6-(lipoyl)lysine <=> [Dihydrolipoyllysine-residue (2-methylpropanoyl)transferase] S-(3-methylbutanoyl)dihydrolipoyllysine + Thiamin diphosphate (R07602, EC 1.2.4.4). Catalysed by 2-oxoisovalerate dehydrogenase E1 component subunit alpha: E4341_02195; 2-oxoisovalerate dehydrogenase E1 component subunit beta: E4341_02200.
3. [Dihydrolipoyllysine-residue (2-methylpropanoyl)transferase] S-(3-methylbutanoyl)dihydrolipoyllysine <=> 3-Methylbutanoyl-CoA + Enzyme N6-(dihydrolipoyl)lysine. 3-Methylbutanoyl-CoA + Enzyme N6-(dihydrolipoyl)lysine <=> CoA + [Dihydrolipoyllysine-residue (2-methylpropanoyl)transferase] S-(3-methylbutanoyl)dihydrolipoyllysine (R04097, EC 2.3.1.168). Catalysed by 2-oxoisovalerate dehydrogenase E2 component (dihydrolipoyl transacylase): E4341_02205.
4. Enzyme N6-(dihydrolipoyl)lysine <=> Enzyme N6-(lipoyl)lysine. Reaction R07618 (lpdA), as in step 6 of module M00009.
5. From the product of step 3: 3-Methylbutanoyl-CoA <=> 3-Methylcrotonyl-CoA. 3-Methylbutanoyl-CoA + FAD <=> 3-Methylcrotonyl-CoA + FADH2 (R04095, EC 1.3.8.4, 1.3.8.7). Catalysed by acyl-CoA dehydrogenase: E4341_08385; isovaleryl-CoA dehydrogenase: E4341_07465.
6. 3-Methylcrotonyl-CoA <=> 3-Methylglutaconyl-CoA. ATP + 3-Methylcrotonyl-CoA + HCO3- <=> ADP + Orthophosphate + 3-Methylglutaconyl-CoA (R04138, EC 6.4.1.4). Catalysed by 3-methylcrotonyl-CoA carboxylase alpha subunit: E4341_10760; 3-methylcrotonyl-CoA carboxylase beta subunit: E4341_10775.
7. 3-Methylglutaconyl-CoA <=> (S)-3-Hydroxy-3-methylglutaryl-CoA. (S)-3-Hydroxy-3-methylglutaryl-CoA <=> 3-Methylglutaconyl-CoA + H2O (R02085, EC 4.2.1.18). Catalysed by methylglutaconyl-CoA hydratase: E4341_10770.
8. (S)-3-Hydroxy-3-methylglutaryl-CoA <=> Acetoacetate. (S)-3-Hydroxy-3-methylglutaryl-CoA <=> Acetyl-CoA + Acetoacetate (R01360, EC 4.1.3.4). Catalysed by hydroxymethylglutaryl-CoA lyase: E4341_00725.

Gluconeogenesis, oxaloacetate => fructose-6P (module M00003, complete in this genome):
1. Oxaloacetate <=> Phosphoenolpyruvate. GTP + Oxaloacetate <=> GDP + Phosphoenolpyruvate + CO2 (R00431, EC 4.1.1.32). Catalysed by phosphoenolpyruvate carboxykinase (GTP): E4341_07195. Alternatively: ITP + Oxaloacetate <=> IDP + Phosphoenolpyruvate + CO2 (R00726, EC 4.1.1.32). Catalysed by phosphoenolpyruvate carboxykinase (GTP): E4341_07195.
2. Phosphoenolpyruvate <=> 2-Phospho-D-glycerate. 2-Phospho-D-glycerate <=> Phosphoenolpyruvate + H2O (R00658, EC 4.2.1.11). Catalysed by enolase 1/2/3: E4341_09640.
3. 2-Phospho-D-glycerate <=> 3-Phospho-D-glycerate (R01518, EC 5.4.2.11). Catalysed by 2,3-bisphosphoglycerate-dependent phosphoglycerate mutase: gpmA (E4341_15225).
4. 3-Phospho-D-glycerate <=> 3-Phospho-D-glyceroyl phosphate. ATP + 3-Phospho-D-glycerate <=> ADP + 3-Phospho-D-glyceroyl phosphate (R01512, EC 2.7.2.3). Catalysed by phosphoglycerate kinase: E4341_04980.
5. 3-Phospho-D-glyceroyl phosphate <=> D-Glyceraldehyde 3-phosphate. D-Glyceraldehyde 3-phosphate + Orthophosphate + NAD+ <=> 3-Phospho-D-glyceroyl phosphate + NADH + H+ (R01061, EC 1.2.1.12). Catalysed by glyceraldehyde 3-phosphate dehydrogenase (phosphorylating): gap (E4341_04985).
6. D-Glyceraldehyde 3-phosphate <=> Glycerone phosphate (R01015, EC 5.3.1.1). Catalysed by triosephosphate isomerase (TIM): E4341_08765.
7. Glycerone phosphate + D-Glyceraldehyde 3-phosphate <=> D-Fructose 1,6-bisphosphate. D-Fructose 1,6-bisphosphate <=> Glycerone phosphate + D-Glyceraldehyde 3-phosphate (R01068, EC 4.1.2.13). Catalysed by fructose-bisphosphate aldolase, class II: E4341_04975.
8. D-Fructose 1,6-bisphosphate <=> D-Fructose 6-phosphate. D-Fructose 1,6-bisphosphate + H2O <=> D-Fructose 6-phosphate + Orthophosphate (R00762, EC 3.1.3.11). Catalysed by fructose-1,6-bisphosphatase I: E4341_05690.

C5 isoprenoid biosynthesis, non-mevalonate pathway (module M00096, complete in this genome):
1. D-Glyceraldehyde 3-phosphate + Pyruvate <=> 1-Deoxy-D-xylulose 5-phosphate. Pyruvate + D-Glyceraldehyde 3-phosphate <=> 1-Deoxy-D-xylulose 5-phosphate + CO2 (R05636, EC 2.2.1.7). Catalysed by 1-deoxy-D-xylulose-5-phosphate synthase: E4341_05330.
2. 1-Deoxy-D-xylulose 5-phosphate <=> 2-C-Methyl-D-erythritol 4-phosphate. 2-C-Methyl-D-erythritol 4-phosphate + NADP+ <=> 1-Deoxy-D-xylulose 5-phosphate + NADPH + H+ (R05688, EC 1.1.1.267). Catalysed by 1-deoxy-D-xylulose-5-phosphate reductoisomerase: E4341_08665.
3. 2-C-Methyl-D-erythritol 4-phosphate <=> 4-(Cytidine 5'-diphospho)-2-C-methyl-D-erythritol. 2-C-Methyl-D-erythritol 4-phosphate + CTP <=> 4-(Cytidine 5'-diphospho)-2-C-methyl-D-erythritol + Diphosphate (R05633, EC 2.7.7.60). Catalysed by 2-C-methyl-D-erythritol 4-phosphate cytidylyltransferase / 2-C-methyl-D-erythritol 2,4-cyclodiphosphate synthase: E4341_09750.
4. 4-(Cytidine 5'-diphospho)-2-C-methyl-D-erythritol <=> 2-Phospho-4-(cytidine 5'-diphospho)-2-C-methyl-D-erythritol. 4-(Cytidine 5'-diphospho)-2-C-methyl-D-erythritol + ATP <=> 2-Phospho-4-(cytidine 5'-diphospho)-2-C-methyl-D-erythritol + ADP (R05634, EC 2.7.1.148). Catalysed by 4-diphosphocytidyl-2-C-methyl-D-erythritol kinase: E4341_13330.
5. 2-Phospho-4-(cytidine 5'-diphospho)-2-C-methyl-D-erythritol <=> 2-C-Methyl-D-erythritol 2,4-cyclodiphosphate. 2-Phospho-4-(cytidine 5'-diphospho)-2-C-methyl-D-erythritol <=> 2-C-Methyl-D-erythritol 2,4-cyclodiphosphate + CMP (R05637, EC 4.6.1.12). Catalysed by 2-C-methyl-D-erythritol 4-phosphate cytidylyltransferase / 2-C-methyl-D-erythritol 2,4-cyclodiphosphate synthase: E4341_09750.
6. 2-C-Methyl-D-erythritol 2,4-cyclodiphosphate <=> 1-Hydroxy-2-methyl-2-butenyl 4-diphosphate. 2-C-Methyl-D-erythritol 2,4-cyclodiphosphate + 2 Reduced ferredoxin <=> 1-Hydroxy-2-methyl-2-butenyl 4-diphosphate + H2O + 2 Oxidized ferredoxin (R08689, EC 1.17.7.1). Catalysed by (E)-4-hydroxy-3-methylbut-2-enyl-diphosphate synthase: ispG (E4341_00950). Alternatively: 1-Hydroxy-2-methyl-2-butenyl 4-diphosphate + H2O + Oxidized flavodoxin <=> 2-C-Methyl-D-erythritol 2,4-cyclodiphosphate + Reduced flavodoxin (R10859, EC 1.17.7.3). Catalysed by (E)-4-hydroxy-3-methylbut-2-enyl-diphosphate synthase: ispG.
7. 1-Hydroxy-2-methyl-2-butenyl 4-diphosphate <=> Isopentenyl diphosphate. 1-Hydroxy-2-methyl-2-butenyl 4-diphosphate + 2 Reduced ferredoxin + 2 H+ <=> Isopentenyl diphosphate + 2 Oxidized ferredoxin + H2O (R05884, EC 1.17.7.4). Catalysed by 4-hydroxy-3-methylbut-2-en-1-yl diphosphate reductase: ispH (E4341_05620).
8. Isopentenyl diphosphate <=> Dimethylallyl diphosphate (R01123, EC 5.3.3.2). Catalysed by isopentenyl-diphosphate Delta-isomerase: E4341_10170.

Deoxyribonucleotide biosynthesis, ADP/GDP/CDP/UDP => dATP/dGTP/dCTP/dUTP (module M00053, complete in this genome):
1. ADP <=> dADP. dADP + Thioredoxin disulfide + H2O <=> Thioredoxin + ADP (R02017, EC 1.17.4.1). Catalysed by ribonucleoside-diphosphate reductase alpha chain: E4341_01130, E4341_07000; ribonucleoside-diphosphate reductase beta chain: E4341_01210.
2. dADP <=> dATP. ATP + dADP <=> ADP + dATP (R01137, EC 2.7.4.6). Catalysed by nucleoside-diphosphate kinase: E4341_06785.
3. New starting compound: GDP <=> dGDP. dGDP + Thioredoxin disulfide + H2O <=> GDP + Thioredoxin (R02019, EC 1.17.4.1). Catalysed by ribonucleoside-diphosphate reductase alpha chain: E4341_01130, E4341_07000; ribonucleoside-diphosphate reductase beta chain: E4341_01210.
4. dGDP <=> dGTP. ATP + dGDP <=> ADP + dGTP (R01857, EC 2.7.4.6). Catalysed by nucleoside-diphosphate kinase: E4341_06785.
5. New starting compound: CDP <=> dCDP. dCDP + Thioredoxin disulfide + H2O <=> Thioredoxin + CDP (R02024, EC 1.17.4.1). Catalysed by ribonucleoside-diphosphate reductase alpha chain: E4341_01130, E4341_07000; ribonucleoside-diphosphate reductase beta chain: E4341_01210.
6. dCDP <=> dCTP. ATP + dCDP <=> ADP + dCTP (R02326, EC 2.7.4.6). Catalysed by nucleoside-diphosphate kinase: E4341_06785.
7. New starting compound: UDP <=> dUDP. dUDP + Thioredoxin disulfide + H2O <=> Thioredoxin + UDP (R02018, EC 1.17.4.1). Catalysed by ribonucleoside-diphosphate reductase alpha chain: E4341_01130, E4341_07000; ribonucleoside-diphosphate reductase beta chain: E4341_01210.
8. dUDP <=> dUTP. ATP + dUDP <=> ADP + dUTP (R02331, EC 2.7.4.6). Catalysed by nucleoside-diphosphate kinase: E4341_06785.

PreQ1 biosynthesis, GTP => 7-Aminomethyl-7-deazaguanine (module M00988, complete in this genome):
1. GTP <=> Formamidopyrimidine nucleoside triphosphate. Reaction R00428 (folE), as in step 1 of module M00126.
2. Formamidopyrimidine nucleoside triphosphate <=> 2,5-Diaminopyrimidine nucleoside triphosphate. Reaction R05046 (folE), as in step 2 of module M00126.
3. 2,5-Diaminopyrimidine nucleoside triphosphate <=> 2,5-Diamino-6-(5'-triphosphoryl-3',4'-trihydroxy-2'-oxopentyl)-amino-4-oxopyrimidine. Reaction R05048 (folE), as in step 3 of module M00126.
4. 2,5-Diamino-6-(5'-triphosphoryl-3',4'-trihydroxy-2'-oxopentyl)-amino-4-oxopyrimidine <=> 7,8-Dihydroneopterin 3'-triphosphate. Reaction R04639 (folE), as in step 4 of module M00126.
5. 7,8-Dihydroneopterin 3'-triphosphate <=> 6-Carboxy-5,6,7,8-tetrahydropterin. 7,8-Dihydroneopterin 3'-triphosphate + H2O <=> 6-Carboxy-5,6,7,8-tetrahydropterin + Acetaldehyde + Triphosphate (R09959, EC 4.1.2.50). Catalysed by 6-pyruvoyltetrahydropterin/6-carboxytetrahydropterin synthase: E4341_06325, E4341_12785.
6. 6-Carboxy-5,6,7,8-tetrahydropterin <=> 7-Carboxy-7-carbaguanine. 6-Carboxy-5,6,7,8-tetrahydropterin <=> 7-Carboxy-7-carbaguanine + Ammonia (R10002, EC 4.3.99.3). Catalysed by 7-carboxy-7-deazaguanine synthase: queE (E4341_06320).
7. 7-Carboxy-7-carbaguanine <=> 7-Cyano-7-carbaguanine. 2 ATP + Ammonia + 7-Carboxy-7-carbaguanine <=> 2 AMP + 2 Diphosphate + 7-Cyano-7-carbaguanine (R09978, EC 6.3.4.20). Catalysed by 7-cyano-7-deazaguanine synthase: queC (E4341_06315).
8. 7-Cyano-7-carbaguanine <=> 7-Aminomethyl-7-carbaguanine. 7-Aminomethyl-7-carbaguanine + 2 NADP+ <=> 7-Cyano-7-carbaguanine + 2 NADPH + 2 H+ (R07605, EC 1.7.1.13). Catalysed by 7-cyano-7-deazaguanine reductase: queF (E4341_06725).

Shikimate pathway, phosphoenolpyruvate + erythrose-4P => chorismate (module M00022, complete in this genome):
1. Phosphoenolpyruvate + D-Erythrose 4-phosphate <=> 2-Dehydro-3-deoxy-D-arabino-heptonate 7-phosphate. Phosphoenolpyruvate + D-Erythrose 4-phosphate + H2O <=> 2-Dehydro-3-deoxy-D-arabino-heptonate 7-phosphate + Orthophosphate (R01826, EC 2.5.1.54). Catalysed by 3-deoxy-7-phosphoheptulonate synthase: E4341_07640.
2. 2-Dehydro-3-deoxy-D-arabino-heptonate 7-phosphate <=> 3-Dehydroquinate. 2-Dehydro-3-deoxy-D-arabino-heptonate 7-phosphate <=> 3-Dehydroquinate + Orthophosphate (R03083, EC 4.2.3.4). Catalysed by 3-dehydroquinate synthase: E4341_10400.
3. 3-Dehydroquinate <=> 3-Dehydroshikimate. 3-Dehydroquinate <=> 3-Dehydroshikimate + H2O (R03084, EC 4.2.1.10). Catalysed by 3-dehydroquinate dehydratase II: aroQ (E4341_07040).
4. 3-Dehydroshikimate <=> Shikimate. Shikimate + NADP+ <=> 3-Dehydroshikimate + NADPH + H+ (R02413, EC 1.1.1.25). Catalysed by shikimate dehydrogenase: E4341_01735.
5. Shikimate <=> Shikimate 3-phosphate. ATP + Shikimate <=> ADP + Shikimate 3-phosphate (R02412, EC 2.7.1.71). Catalysed by shikimate kinase: E4341_10405.
6. Shikimate 3-phosphate <=> 5-O-(1-Carboxyvinyl)-3-phosphoshikimate. Phosphoenolpyruvate + Shikimate 3-phosphate <=> Orthophosphate + 5-O-(1-Carboxyvinyl)-3-phosphoshikimate (R03460, EC 2.5.1.19). Catalysed by 3-phosphoshikimate 1-carboxyvinyltransferase: aroA (E4341_04130).
7. 5-O-(1-Carboxyvinyl)-3-phosphoshikimate <=> Chorismate. 5-O-(1-Carboxyvinyl)-3-phosphoshikimate <=> Chorismate + Orthophosphate (R01714, EC 4.2.3.5). Catalysed by chorismate synthase: aroC (E4341_06225).

UDP-MurNAc biosynthesis, Fru-6P => UDP-MurNAc (module M00995, complete in this genome):
1. D-Fructose 6-phosphate <=> D-Glucosamine 6-phosphate. L-Glutamine + D-Fructose 6-phosphate <=> L-Glutamate + D-Glucosamine 6-phosphate (R00768, EC 2.6.1.16). Catalysed by glutamine---fructose-6-phosphate transaminase (isomerizing): glmS (E4341_02295).
2. D-Glucosamine 6-phosphate <=> alpha-D-Glucosamine 1-phosphate. alpha-D-Glucosamine 1-phosphate <=> D-Glucosamine 6-phosphate (R02060, EC 5.4.2.10). Catalysed by phosphoglucosamine mutase: E4341_02290.
3. alpha-D-Glucosamine 1-phosphate <=> N-Acetyl-alpha-D-glucosamine 1-phosphate. Acetyl-CoA + alpha-D-Glucosamine 1-phosphate <=> CoA + N-Acetyl-alpha-D-glucosamine 1-phosphate (R05332, EC 2.3.1.157). Catalysed by bifunctional UDP-N-acetylglucosamine pyrophosphorylase / glucosamine-1-phosphate N-acetyltransferase: glmU (E4341_07615).
4. N-Acetyl-alpha-D-glucosamine 1-phosphate <=> UDP-N-acetyl-alpha-D-glucosamine. UTP + N-Acetyl-alpha-D-glucosamine 1-phosphate <=> Diphosphate + UDP-N-acetyl-alpha-D-glucosamine (R00416, EC 2.7.7.23). Catalysed by bifunctional UDP-N-acetylglucosamine pyrophosphorylase / glucosamine-1-phosphate N-acetyltransferase: glmU.
5. UDP-N-acetyl-alpha-D-glucosamine <=> UDP-N-acetyl-3-(1-carboxyvinyl)-D-glucosamine. Phosphoenolpyruvate + UDP-N-acetyl-alpha-D-glucosamine <=> UDP-N-acetyl-3-(1-carboxyvinyl)-D-glucosamine + Orthophosphate (R00660, EC 2.5.1.7). Catalysed by UDP-N-acetylglucosamine 1-carboxyvinyltransferase: murA (E4341_07520).
6. UDP-N-acetyl-3-(1-carboxyvinyl)-D-glucosamine <=> UDP-N-acetylmuramate. UDP-N-acetylmuramate + NAD+ <=> UDP-N-acetyl-3-(1-carboxyvinyl)-D-glucosamine + NADH + H+ (R03191, EC 1.3.1.98). Catalysed by UDP-N-acetylmuramate dehydrogenase: murB (E4341_05115). Alternatively: UDP-N-acetylmuramate + NADP+ <=> UDP-N-acetyl-3-(1-carboxyvinyl)-D-glucosamine + NADPH + H+ (R03192, EC 1.3.1.98). Catalysed by UDP-N-acetylmuramate dehydrogenase: murB.

Tryptophan biosynthesis, chorismate => tryptophan (module M00023, complete in this genome):
1. Chorismate <=> Anthranilate. Chorismate + Ammonia <=> Anthranilate + Pyruvate + H2O (R00985, EC 4.1.3.27). Catalysed by anthranilate synthase component I: trpE (E4341_08755); anthranilate synthase component II: E4341_08745. Alternatively: Chorismate + L-Glutamine <=> Anthranilate + Pyruvate + L-Glutamate (R00986, EC 4.1.3.27). Catalysed by anthranilate synthase component I: trpE; anthranilate synthase component II: E4341_08745.
2. Anthranilate <=> N-(5-Phospho-D-ribosyl)anthranilate. N-(5-Phospho-D-ribosyl)anthranilate + Diphosphate <=> Anthranilate + 5-Phospho-alpha-D-ribose 1-diphosphate (R01073, EC 2.4.2.18). Catalysed by anthranilate phosphoribosyltransferase: trpD (E4341_08740).
3. N-(5-Phospho-D-ribosyl)anthranilate <=> 1-(2-Carboxyphenylamino)-1-deoxy-D-ribulose 5-phosphate (R03509, EC 5.3.1.24). Catalysed by phosphoribosylanthranilate isomerase: E4341_03690.
4. 1-(2-Carboxyphenylamino)-1-deoxy-D-ribulose 5-phosphate <=> Indoleglycerol phosphate. 1-(2-Carboxyphenylamino)-1-deoxy-D-ribulose 5-phosphate <=> Indoleglycerol phosphate + CO2 + H2O (R03508, EC 4.1.1.48). Catalysed by indole-3-glycerol phosphate synthase: trpC (E4341_08735).
5. Indoleglycerol phosphate <=> L-Tryptophan. L-Serine + Indoleglycerol phosphate <=> L-Tryptophan + D-Glyceraldehyde 3-phosphate + H2O (R02722, EC 4.2.1.20). Catalysed by tryptophan synthase alpha chain: E4341_03705; tryptophan synthase beta chain: trpB (E4341_03695).

Glyoxylate cycle (module M00012, complete in this genome):
1. Acetyl-CoA + Oxaloacetate <=> Citrate. Reaction R00351 (gltA), as in step 1 of module M00009.
2. Citrate <=> cis-Aconitate. Reaction R01325 (acnA), as in step 2 of module M00009.
3. cis-Aconitate <=> Isocitrate. Reaction R01900 (acnA), as in step 2 of module M00009.
4. Isocitrate <=> Glyoxylate. Isocitrate <=> Succinate + Glyoxylate (R00479, EC 4.1.3.1). Catalysed by isocitrate/methylisocitrate lyase: aceA (E4341_11735).
5. Acetyl-CoA + Glyoxylate <=> (S)-Malate. (S)-Malate + CoA <=> Acetyl-CoA + H2O + Glyoxylate (R00472, EC 2.3.3.9). Catalysed by malate synthase: E4341_00085.
6. (S)-Malate <=> Oxaloacetate. Reaction R00342 (mdh, E4341_08230), as in step 10 of module M00009.

Lycopene biosynthesis, geranylgeranyl-PP => lycopene (module M00097, complete in this genome):
1. Geranylgeranyl diphosphate <=> Prephytoene diphosphate. 2 Geranylgeranyl diphosphate <=> Diphosphate + Prephytoene diphosphate (R02065, EC 2.5.1.32). Catalysed by 15-cis-phytoene synthase: E4341_10190, E4341_11425.
2. Prephytoene diphosphate <=> 15-cis-Phytoene. Prephytoene diphosphate <=> Diphosphate + 15-cis-Phytoene (R04218, EC 2.5.1.32). Catalysed by 15-cis-phytoene synthase: E4341_10190, E4341_11425.
3. 15-cis-Phytoene <=> 15,9'-dicis-Phytofluene. Reaction R09653. No gene is listed for this step.
4. 15,9'-dicis-Phytofluene <=> 9,15,9'-tricis-zeta-Carotene. Reaction R09654. No gene is listed for this step.
5. 9,15,9'-tricis-zeta-Carotene <=> 9,9'-dicis-zeta-Carotene. Reaction R09655. No gene is listed for this step.
6. 9,9'-dicis-zeta-Carotene <=> 7,9,9'-tricis-Neurosporene. Reaction R09656. No gene is listed for this step.
7. 7,9,9'-tricis-Neurosporene <=> 7,9,7',9'-tetracis-Lycopene. Reaction R09658. No gene is listed for this step.
8. 7,9,7',9'-tetracis-Lycopene <=> Lycopene. Reaction R07512. No gene is listed for this step.
9. From the product of step 2: 15-cis-Phytoene <=> all-trans-Phytofluene. 15-cis-Phytoene + Acceptor <=> all-trans-Phytofluene + Reduced acceptor (R09692, EC 1.3.99.28, 1.3.99.29, 1.3.99.31). Catalysed by phytoene desaturase: E4341_10195.
10. all-trans-Phytofluene <=> all-trans-zeta-Carotene. all-trans-Phytofluene + Acceptor <=> all-trans-zeta-Carotene + Reduced acceptor (R04787, EC 1.3.99.28, 1.3.99.29, 1.3.99.31). Catalysed by phytoene desaturase: E4341_10195.
11. all-trans-zeta-Carotene <=> all-trans-Neurosporene. all-trans-zeta-Carotene + Reduced acceptor + Oxygen <=> all-trans-Neurosporene + 2 H2O + Acceptor (R04798, EC 1.3.99.26, 1.3.99.28, 1.3.99.31). Catalysed by phytoene desaturase: E4341_10195.
12. all-trans-Neurosporene <=> Lycopene. all-trans-Neurosporene + Reduced acceptor + Oxygen <=> Lycopene + Acceptor + 2 H2O (R04800, EC 1.3.99.26, 1.3.99.31). Catalysed by phytoene desaturase: E4341_10195.

Pyrimidine deoxyribonucleotide biosynthesis, UDP => dTTP (module M00938, complete in this genome):
1. UDP <=> dUDP. Reaction R02018 (E4341_01130, E4341_07000, E4341_01210), as in step 7 of module M00053.
2. dUDP <=> dUTP. Reaction R02331 (E4341_06785), as in step 8 of module M00053.
3. dUTP <=> dUMP. dUTP + H2O <=> dUMP + Diphosphate (R02100, EC 3.6.1.23). Catalysed by dUTP diphosphatase: E4341_01925.
4. dUMP <=> dTMP. dUMP + 5,10-Methylenetetrahydrofolate <=> Dihydrofolate + dTMP (R02101, EC 2.1.1.45). Catalysed by thymidylate synthase: E4341_09485.
5. dTMP <=> dTDP. ATP + dTMP <=> ADP + dTDP (R02094, EC 2.7.4.9). Catalysed by dTMP kinase: E4341_09810.
6. dTDP <=> dTTP. ATP + dTDP <=> ADP + dTTP (R02093, EC 2.7.4.6). Catalysed by nucleoside-diphosphate kinase: E4341_06785.

Ornithine biosynthesis, glutamate => ornithine (module M00028, complete in this genome):
1. L-Glutamate <=> N-Acetyl-L-glutamate. Acetyl-CoA + L-Glutamate <=> CoA + N-Acetyl-L-glutamate (R00259, EC 2.3.1.1). Catalysed by glutamate N-acetyltransferase / amino-acid N-acetyltransferase: argJ (E4341_01860).
2. N-Acetyl-L-glutamate <=> N-Acetyl-L-glutamate 5-phosphate. ATP + N-Acetyl-L-glutamate <=> ADP + N-Acetyl-L-glutamate 5-phosphate (R02649, EC 2.7.2.8). Catalysed by acetylglutamate kinase: argB (E4341_02425).
3. N-Acetyl-L-glutamate 5-phosphate <=> N-Acetyl-L-glutamate 5-semialdehyde. N-Acetyl-L-glutamate 5-semialdehyde + Orthophosphate + NADP+ <=> N-Acetyl-L-glutamate 5-phosphate + NADPH + H+ (R03443, EC 1.2.1.38). Catalysed by N-acetyl-gamma-glutamyl-phosphate reductase: argC (E4341_08995).
4. N-Acetyl-L-glutamate 5-semialdehyde <=> N-Acetylornithine. N-Acetylornithine + 2-Oxoglutarate <=> N-Acetyl-L-glutamate 5-semialdehyde + L-Glutamate (R02283, EC 2.6.1.11). Catalysed by acetylornithine/N-succinyldiaminopimelate aminotransferase: E4341_03480.
5. N-Acetylornithine <=> L-Ornithine. N-Acetylornithine + L-Glutamate <=> L-Ornithine + N-Acetyl-L-glutamate (R02282, EC 2.3.1.35). Catalysed by glutamate N-acetyltransferase / amino-acid N-acetyltransferase: argJ.

Guanine ribonucleotide biosynthesis, IMP => GDP,GTP (module M00050, complete in this genome):
1. IMP <=> Xanthosine 5'-phosphate. IMP + NAD+ + H2O <=> Xanthosine 5'-phosphate + NADH + H+ (R01130, EC 1.1.1.205). Catalysed by IMP dehydrogenase: guaB (E4341_11320).
2. Xanthosine 5'-phosphate <=> GMP. ATP + Xanthosine 5'-phosphate + Ammonia <=> AMP + Diphosphate + GMP (R01230, EC 6.3.5.2). Catalysed by GMP synthase (glutamine-hydrolysing): guaA (E4341_11300). Alternatively: ATP + Xanthosine 5'-phosphate + L-Glutamine + H2O <=> AMP + Diphosphate + GMP + L-Glutamate (R01231, EC 6.3.5.2). Catalysed by GMP synthase (glutamine-hydrolysing): guaA.
3. GMP <=> GDP. ATP + GMP <=> ADP + GDP (R00332, EC 2.7.4.8). Catalysed by guanylate kinase: E4341_07705.
4. GDP <=> GTP. ATP + GDP <=> ADP + GTP (R00330, EC 2.7.4.6). Catalysed by nucleoside-diphosphate kinase: E4341_06785.

Pyrimidine ribonucleotide biosynthesis, UMP => UDP/UTP,CDP/CTP (module M00052, complete in this genome):
1. UMP <=> UDP. ATP + UMP <=> ADP + UDP (R00158, EC 2.7.4.22). Catalysed by uridylate kinase: E4341_08645.
2. UDP <=> UTP. ATP + UDP <=> ADP + UTP (R00156, EC 2.7.4.6). Catalysed by nucleoside-diphosphate kinase: E4341_06785.
3. UTP <=> CTP. ATP + UTP + Ammonia <=> ADP + Orthophosphate + CTP (R00571, EC 6.3.4.2). Catalysed by CTP synthase: E4341_08775. Alternatively: ATP + UTP + L-Glutamine + H2O <=> ADP + Orthophosphate + CTP + L-Glutamate (R00573, EC 6.3.4.2). Catalysed by CTP synthase: E4341_08775.
4. CTP <=> CDP. ATP + CDP <=> ADP + CTP (R00570, EC 2.7.4.6). Catalysed by nucleoside-diphosphate kinase: E4341_06785.

Histidine degradation, histidine => N-formiminoglutamate => glutamate (module M00045, complete in this genome):
1. L-Histidine <=> Urocanate. L-Histidine <=> Urocanate + Ammonia (R01168, EC 4.3.1.3). Catalysed by histidine ammonia-lyase: hutH (E4341_07850).
2. Urocanate <=> 4-Imidazolone-5-propanoate. 4-Imidazolone-5-propanoate <=> Urocanate + H2O (R02914, EC 4.2.1.49). Catalysed by urocanate hydratase: E4341_07855.
3. 4-Imidazolone-5-propanoate <=> N-Formimino-L-glutamate. 4-Imidazolone-5-propanoate + H2O <=> N-Formimino-L-glutamate (R02288, EC 3.5.2.7). Catalysed by imidazolonepropionase: E4341_07875.
4. N-Formimino-L-glutamate <=> N-Formyl-L-glutamate. N-Formimino-L-glutamate + H2O <=> N-Formyl-L-glutamate + Ammonia (R02286, EC 3.5.3.13). Catalysed by formimidoylglutamate deiminase: E4341_07865.
5. N-Formyl-L-glutamate <=> L-Glutamate. N-Formyl-L-glutamate + H2O <=> Formate + L-Glutamate (R00525, EC 3.5.1.68). Catalysed by N-formylglutamate deformylase: hutG (E4341_07860).

NAD biosynthesis, aspartate => quinolinate => NAD (module M00115, complete in this genome):
1. L-Aspartate <=> Iminoaspartate. L-Aspartate + Oxygen <=> Iminoaspartate + Hydrogen peroxide (R00481, EC 1.4.3.16). Catalysed by L-aspartate oxidase: E4341_13635.
2. Iminoaspartate <=> Quinolinate. Quinolinate + 2 H2O + Orthophosphate <=> Iminoaspartate + Glycerone phosphate (R04292, EC 2.5.1.72). Catalysed by quinolinate synthase: nadA (E4341_13645).
3. Quinolinate <=> Nicotinate D-ribonucleotide. Nicotinate D-ribonucleotide + Diphosphate + CO2 <=> Quinolinate + 5-Phospho-alpha-D-ribose 1-diphosphate (R03348, EC 2.4.2.19). Catalysed by nicotinate-nucleotide pyrophosphorylase (carboxylating): nadC (E4341_13630).
4. Nicotinate D-ribonucleotide <=> Deamino-NAD+. ATP + Nicotinate D-ribonucleotide <=> Diphosphate + Deamino-NAD+ (R03005, EC 2.7.7.18). Catalysed by nicotinate-nucleotide adenylyltransferase: E4341_00525.
5. Deamino-NAD+ <=> NAD+. ATP + Deamino-NAD+ + L-Glutamine + H2O <=> AMP + Diphosphate + NAD+ + L-Glutamate (R00257, EC 6.3.5.1). Catalysed by NAD+ synthase (glutamine-hydrolysing): E4341_00400, E4341_11245.

Pentose phosphate pathway, non-oxidative phase, fructose-6P => ribose-5P (module M00007, complete in this genome):
1. D-Fructose 6-phosphate + D-Glyceraldehyde 3-phosphate <=> D-Erythrose 4-phosphate + D-Xylulose 5-phosphate (R01067, EC 2.2.1.1). Catalysed by transketolase: tkt (E4341_13490).
2. D-Erythrose 4-phosphate + D-Fructose 6-phosphate <=> Sedoheptulose 7-phosphate + D-Glyceraldehyde 3-phosphate. Sedoheptulose 7-phosphate + D-Glyceraldehyde 3-phosphate <=> D-Erythrose 4-phosphate + D-Fructose 6-phosphate (R08575, EC 2.2.1.2). Catalysed by transaldolase: fsa (E4341_03205).
3. Sedoheptulose 7-phosphate + D-Glyceraldehyde 3-phosphate <=> D-Ribose 5-phosphate + D-Xylulose 5-phosphate (R01641, EC 2.2.1.1). Catalysed by transketolase: tkt.
4. D-Xylulose 5-phosphate <=> D-Ribulose 5-phosphate. D-Ribulose 5-phosphate <=> D-Xylulose 5-phosphate (R01529, EC 5.1.3.1). Catalysed by ribulose-phosphate 3-epimerase: E4341_02240.
5. D-Ribulose 5-phosphate <=> D-Ribose 5-phosphate. D-Ribose 5-phosphate <=> D-Ribulose 5-phosphate (R01056, EC 5.3.1.6). Catalysed by ribose 5-phosphate isomerase A: rpiA (E4341_07610).

Coenzyme A biosynthesis, pantothenate => CoA (module M00120, complete in this genome):
1. Pantothenate <=> D-4'-Phosphopantothenate. ATP + Pantothenate <=> ADP + D-4'-Phosphopantothenate (R03018, EC 2.7.1.33). Catalysed by type III pantothenate kinase: E4341_08580.
2. D-4'-Phosphopantothenate <=> (R)-4'-Phosphopantothenoyl-L-cysteine. CTP + D-4'-Phosphopantothenate + L-Cysteine <=> CMP + Diphosphate + (R)-4'-Phosphopantothenoyl-L-cysteine (R04231, EC 6.3.2.5). Catalysed by phosphopantothenoylcysteine decarboxylase / phosphopantothenate---cysteine ligase: coaBC (E4341_01930).
